One subsystem of 355277.4.JB197 (O2U/Lepto-Gluc-Metab), a genome-scale metabolic model of an organism or community that the file does not name: 9 reactions and 13 genes.
The model file names no subsystems; reactions are grouped by the subsystem or pathway that their identifiers have in BiGG, VMH, KEGG or MetaCyc, so a group may be only a fragment of its pathway.
The model names genes by KEGG entries, such as lbj:LBJ_4228. These are probably homologs, not this organism's own genes.

1. S-adenosylmethioninamine:cadaverine 3-aminopropyltransferase, EC 2.5.1.16
   Cadaverine + S-Adenosylmethioninamine ⇌ Aminopropylcadaverine + H+ + 5-Methylthioadenosine  (cytosol)
   Genes: lbj:LBJ_4228 or lbj:LBJ_2595

2. GLUTATHIONE PEROXIDASE 6, EC 1.11.1.9
   H2O2 + 2 GSH → 2 H2O + Oxidized glutathione  (cytosol)
   Genes: lbj:LBJ_2958 or lbj:LBJ_2622 or tap:GZ22_01620

3. (5-Glutamyl)-peptide:amino-acid 5-glutamyltransferase, EC 2.3.2.2
   R-S-Glutathione + H2O ⇌ R-S-Cysteinylglycine + L-Glutamate  (cytosol)
   Genes: lbj:LBJ_1904

4. Gamma-Glutamylcysteine Synthetase, EC 6.3.2.2
   L-Glutamate + L-Cysteine + ATP → gamma-Glutamylcysteine + ADP + Phosphate + H+  (cytosol)
   Genes: lbj:LBJ_1903 or cchv:BTM20_06190

5. Glutathione Gamma-Glutamylaminopeptidase, EC 2.3.2.2, 3.4.19.13
   H2O + GSH ⇌ L-Glutamate + Cys-Gly  (cytosol)
   Genes: lbj:LBJ_1904

6. L-cysteinylglycine dipeptidase, EC 3.4.11.1, 3.4.11.2, 3.4.11.23
   Cys-Gly + H2O ⇌ Glycine + L-Cysteine  (cytosol)
   Genes: lbj:LBJ_0821 or lbj:LBJ_2310 or tmai:FVE67_01885

7. Cytosol Aminopeptidase, EC 3.4.11.1, 3.4.11.2, 3.4.11.23
   R-S-Cysteinylglycine + H2O ⇌ R-S-Alanine + Glycine  (cytosol)
   Genes: lbj:LBJ_0821 or lbj:LBJ_2310 or tmai:FVE67_01885

8. Glutathione:L-Amino-Acid 5-Glutamyltransferase, EC 2.3.2.2
   L-Amino acid + GSH ⇌ (5-L-Glutamyl)-L-amino acid + Cys-Gly  (cytosol)
   Genes: lbj:LBJ_1904

9. Isocitrate Dehydrogenase (Nadp+), EC 1.1.1.42
   NADP + Isocitrate → NADPH + CO2 + 2-Oxoglutarate  (cytosol)
   Genes: lbj:LBJ_2800 or lbj:LBJ_0210

Subsystem: Glutathione metabolism